Valine, leucine and isoleucine degradation in Lactobacillus kefiranofaciens subsp. kefiranofaciens
Subsystem of KBase model GCF_000214785.1, a genome-scale metabolic model of Lactobacillus kefiranofaciens subsp. kefiranofaciens. It holds 8 reactions and 2 genes.
The model file names no subsystems; reactions are grouped by the subsystem or pathway that their identifiers have in BiGG, VMH, KEGG or MetaCyc, so a group may be only a fragment of its pathway.

1. L-Isoleucine:2-oxoglutarate aminotransferase, EC 2.6.1.42
   2-Oxoglutarate + L-Isoleucine ⇌ L-Glutamate + 3MOP  (cytosol)
   Genes: WANG_RS02140
   KEGG R02199

2. L-Valine:2-oxoglutarate aminotransferase, EC 2.6.1.42, 2.6.1.6
   2-Oxoglutarate + L-Valine ⇌ L-Glutamate + 3-Methyl-2-oxobutanoate  (cytosol)
   Genes: WANG_RS02140
   KEGG R01214

3. L-Leucine:2-oxoglutarate aminotransferase, EC 2.6.1.42, 2.6.1.6, 2.6.1.67
   2-Oxoglutarate + L-Leucine ⇌ L-Glutamate + 4MOP  (cytosol)
   Genes: WANG_RS02140
   KEGG R01090

4. acetyl-CoA:propanoyl-CoA 2-C-acetyltransferase, EC 2.3.1.16, 2.3.1.9
   Acetyl-CoA + Propionyl-CoA ⇌ CoA + 2-Methylacetoacetyl-CoA  (cytosol)
   Genes: WANG_RS05525
   KEGG R00927

5. (2S,3S)-3-hydroxy-2-methylbutanoyl-CoA:NAD+ oxidoreductase, EC 1.1.1.178, 1.1.1.35
   NADH + H+ + 2-Methylacetoacetyl-CoA → NAD + 2-methyl-3-hydroxy-butyryl-CoA  (cytosol)
   KEGG R04203

6. (2S,3S)-3-Hydroxy-2-methylbutanoyl-CoA hydro-liase, EC 4.2.1.17
   2-methyl-3-hydroxy-butyryl-CoA → H2O + Tiglyl-CoA  (cytosol)
   KEGG R04204

7. (S)-3-Hydroxy-3-methylglutaryl-CoA hydro-lyase (trans-3-methylglutaconyl-CoA-forming), EC 4.2.1.18
   HMG-CoA → H2O + 3-Methylglutaconyl-CoA  (cytosol)
   KEGG R02085

8. 3-Methylcrotonoyl-CoA:carbon-dioxide ligase (ADP-forming), EC 6.4.1.4
   ADP + Phosphate + H+ + 3-Methylglutaconyl-CoA → ATP + H2CO3 + Dimethylacryloyl-CoA  (cytosol)
   KEGG R04138

Genes: WANG_RS02140, WANG_RS05525